One subsystem of 1313.39228 (emmamglass/Bacterial_Pathogens_GENRE_Database), a genome-scale metabolic model of an organism or community that the file does not name: 21 reactions and 32 genes.
The model file names no subsystems; reactions are grouped by the subsystem or pathway that their identifiers have in BiGG, VMH, KEGG or MetaCyc, so a group may be only a fragment of its pathway.
Identifiers like spd:SPD_0506 are KEGG genes, often of other species, which seem to stand in for this genome's matching genes.

reaction | equation | compartment | EC | gene rule | PMID
L-Phenylalanine:tRNA(Ala) ligase (AMP-forming) | L-Phenylalanine + tRNA(Phe) + ATP <=> AMP + H+ + L-Phenylalanyl-tRNA(Phe) + PPi | cytosol | 6.1.1.20 | spd:SPD_0506 or fau:Fraau_2446 or snt:SPT_0609 | -
L-Methionine:tRNAMet ligase (AMP-forming) | tRNA(Met) + ATP + L-Methionine <=> L-Methionyl-tRNA + PPi + AMP + H+ | cytosol | 6.1.1.10 | sjj:SPJ_0730 | -
L-Tryptophan -tRNA(Trp) ligase (AMP-forming) | L-Tryptophan + tRNA(Trp) + ATP <=> L-Tryptophanyl-tRNA(Trp) + PPi + AMP + H+ | cytosol | 6.1.1.2 | spn:SP_2229 | -
L-Tyrosine:tRNA(Tyr) ligase (AMP-forming) | L-Tyrosine + tRNA(Tyr) + ATP <=> L-Tyrosyl-tRNA(Tyr) + PPi + AMP + H+ | cytosol | 6.1.1.1 | spx:SPG_2037 or mbc:MYB_02065 | -
Histidyl-tRNA synthetase | L-Histidine + tRNA(His) + ATP <=> L-Histidyl-tRNA(His) + PPi + AMP + H+ | cytosol | 6.1.1.21 | spd:SPD_1950 | -
L-Cysteine:tRNA(Cys) ligase (AMP-forming) | tRNA(Cys) + ATP + L-Cysteine <=> L-Cysteinyl-tRNA(Cys) + PPi + AMP + H+ | cytosol | 6.1.1.16 | mpu:MYPU_1770 or spn:SP_0591 | -
L-Lysine:tRNALys ligase (AMP-forming) | L-Lysine + tRNA(Lys) + ATP <=> L-Lysyl-tRNA + PPi + AMP | cytosol | 6.1.1.6 | ahk:NCTC10172_01115 or spd:SPD_0620 | -
Isoleucyl-tRNA synthetase | tRNA(Ile) + ATP + L-Isoleucine <=> L-Isoleucyl-tRNA(Ile) + PPi + AMP + H+ | cytosol | 6.1.1.5 | snx:SPNOXC14570 or gxl:H845_2502 | -
L-Proline:tRNA(Pro) ligase (AMP-forming) | tRNA(Pro) + L-Proline + ATP <=> L-Prolyl-tRNA(Pro) + PPi + AMP + 2 H+ | cytosol | 6.1.1.15 | spx:SPG_0249 | -
Glycine:tRNA(Gly) ligase (AMP-forming) | tRNA(Gly) + ATP + Glycine <=> Glycyl-tRNA(Gly) + PPi + AMP + H+ | cytosol | 6.1.1.14 | snb:SP670_0822 or spw:SPCG_1464 | -
Arginyl-tRNA synthetase | L-Arginine + tRNA(Arg) + ATP <=> L-Arginyl-tRNA + PPi + AMP + H+ | cytosol | 6.1.1.19 | std:SPPN_10550 | -
Alanine---Trna Ligase | tRNA(Ala) + ATP + L-Alanine <=> L-Alanyl-tRNA + PPi + AMP + H+ | cytosol | 6.1.1.7 | spv:SPH_1514 | -
L-Leucine:tRNA(Leu) ligase (AMP-forming) | tRNA(Leu) + ATP + L-Leucine <=> L-Leucyl-tRNA + PPi + AMP + H+ | cytosol | 6.1.1.4 | spn:SP_0254 | -
L-Serine:tRNA(Ser) ligase (AMP-forming) | tRNA(Ser) + ATP + L-Serine <=> L-Seryl-tRNA(Ser) + PPi + AMP + 2 H+ | cytosol | 6.1.1.11 | spd:SPD_0375 | -
L-Threonine:tRNA(Thr) ligase (AMP-forming) | tRNA(Thr) + ATP + L-Threonine <=> L-Threonyl-tRNA(Thr) + PPi + AMP + 2 H+ | cytosol | 6.1.1.3 | snt:SPT_1570 | -
L-Valine:tRNAVal ligase (AMP-forming) | tRNA(Val) + ATP + L-Valine <=> L-Valyl-tRNA(Val) + PPi + AMP + H+ | cytosol | 6.1.1.9 | snt:SPT_0599 | -
Asparaginyl-Trna Synthetase, Miotchondrial | tRNA(Asn) + ATP + L-Asparagine <=> PPi + AMP + H+ + Asn-tRNA(Asn) | cytosol | 6.1.1.22 | spn:SP_1542 | -
Asp-tRNA(Asn):L-glutamine amido-ligase (ADP-forming) | Asn-tRNA(Asn) + ADP + Phosphate + L-Glutamate + 2 H+ <=> Asp-tRNA(Asn) + H2O + ATP + L-Glutamine | cytosol | 6.3.5.6 | spd:SPD_0396 or snt:SPT_0474 or ert:EUR_22340 or era:ERE_19120 or snv:SPNINV200_03970 or ere:EUBREC_1168 | -
Glu-Trna(Gln):L-Glutamine Amido-Ligase(Adp-Forming) | L-Glutamine + Glu-tRNA(Gln) + H2O + ATP <=> L-Glutamate + Gln-tRNA(Gln) + ADP + Phosphate + H+ | cytosol | 6.3.5.7 | spd:SPD_0396 or snt:SPT_0474 or ert:EUR_22340 or era:ERE_19120 or snv:SPNINV200_03970 or ere:EUBREC_1168 | -
Glutamate-Trna Ligase (Glutamyl-Trna Synthetase) (Glurs), Putative | tRNA(Gln) + ATP + L-Glutamate <=> PPi + AMP + Glu-tRNA(Gln) | cytosol | 6.1.1.24 | snt:SPT_2080 | -
Aspartyl-tRNA synthetase | tRNA(Asp) + ATP + L-Aspartate <=> L-Aspartyl-tRNA(Asp) + PPi + AMP + H+ | cytosol | 6.1.1.12, 6.1.1.23 | spw:SPCG_2079 | -

Subsystem: Aminoacyl-tRNA biosynthesis